One subsystem of Path2Models BMID000000142188, a genome-scale metabolic model of Calothrix sp. PCC 7507: 8 reactions and 5 genes.
The model assigns no subsystems; reactions are grouped by the KEGG pathway of their KEGG reaction, so a group may be only a fragment of its pathway. Arrows are two-way because the pipeline did not curate directions.

1. Pyridoxamine:oxygen oxidoreductase (deaminating), EC 1.4.3.5
   H2O + dioxygen + pyridoxaminium(1+) <=> NH4(+) + hydrogen peroxide + pyridoxal  (intracellular)
   Genes: Cal7507_3015
   KEGG R01710

2. Pyridoxamine-5'-phosphate:oxygen oxidoreductase (deaminating), EC 1.4.3.5
   H2O + pyridoxamine 5'-phosphate(1-) + dioxygen <=> NH4(+) + pyridoxal 5'-phosphate + hydrogen peroxide  (intracellular)
   Genes: Cal7507_3015
   KEGG R00277

3. Pyridoxine 5-phosphate:oxygen oxidoreductase, EC 1.4.3.5
   dioxygen + pyridoxine 5'-phosphate(2-) <=> pyridoxal 5'-phosphate + hydrogen peroxide  (intracellular)
   Genes: Cal7507_3015
   KEGG R00278

4. Pyridoxine:oxygen oxidoreductase (deaminating), EC 1.1.3.12, 1.4.3.5
   dioxygen + pyridoxine <=> hydrogen peroxide + pyridoxal  (intracellular)
   Genes: Cal7507_3015
   KEGG R01711

5. Pyridoxine:NADP+ 4-oxidoreductase, EC 1.1.1.65
   H(+) + pyridoxal + NADPH <=> pyridoxine + NADP(+)  (intracellular)
   Genes: Cal7507_3015
   KEGG R01708

6. NAD-dependent threonine 4-phosphate dehydrogenase, EC 1.1.1.262
   2 H(+) + NADH(2-) + (2S)-2-amino-3-oxo-4-(phosphonatooxy)butanoate <=> 4-(phosphonooxy)-L-threonine + NAD(+)  (intracellular)
   Genes: Cal7507_5448
   KEGG R05681

7. O-Phospho-4-hydroxy-L-threonine phospho-lyase (adding water), EC 4.2.3.1
   H2O + 4-(phosphonooxy)-L-threonine <=> 4-hydroxy-L-threonine + phosphate  (intracellular)
   Genes: Cal7507_0777 or Cal7507_1546
   KEGG R05086

8. pyridoxine 5'-phosphate synthase, EC 2.6.99.2
   H(+) + 2 H2O + pyridoxine 5'-phosphate(2-) + phosphate <=> 3-ammonio-2-oxopropyl phosphate(1-) + 1-deoxy-D-xylulose 5-phosphate(2-)  (intracellular)
   Genes: Cal7507_2679
   KEGG R05838

Genes: Cal7507_3015, Cal7507_0777, Cal7507_1546, Cal7507_5448, Cal7507_2679

Subsystem: Vitamin B6 metabolism